A KEGG organism pathway
Organism: Vibrio vulnificus MO6-24/O (Prokaryotes > Bacteria > other Gammaproteobacteria > Vibrio)
Derived from the reference map by orthology, which does not show that the pathway is active here.
Only part of this genome's gene assignments is listed here.

[Genes]
VVMO6_02580: phospho-N-acetylmuramoyl-pentapeptide-transferase [K01000; EC 2.7.8.13]
VVMO6_00335: alanine racemase, biosynthetic [K01775; EC 5.1.1.1]
VVMO6_03772: D-alanine-D-alanine ligase [K01921; EC 6.3.2.4]
VVMO6_02581: UDP-N-acetylmuramoylalanyl-D-glutamyl-2,6-diaminopimelate-D-alanyl-D-alanine ligase [K01929; EC 6.3.2.10]
VVMO6_02577: UDP-N-acetylglucosamine-N-acetylmuramyl-(pentapeptide) pyrophosphoryl-undecaprenol N-acetylglucosamine transferase [K02563; EC 2.4.1.227]

This pathway is Vancomycin resistance - Vibrio vulnificus MO6-24/O.
KEGG pathway vvm01502
Class: Human Diseases > Drug resistance: antimicrobial
